One subsystem of 1496.2021.PATRIC.KEGGprot.bhi (csbl/cdifficile_diet_interactions), a genome-scale metabolic model of an organism or community that the file does not name: 8 reactions and 7 genes.
The model file names no subsystems; reactions are grouped by the subsystem or pathway that their identifiers have in BiGG, VMH, KEGG or MetaCyc, so a group may be only a fragment of its pathway.
Identifiers like cdf:CD630_15340 are KEGG genes, often of other species, which seem to stand in for this genome's matching genes.

1. (5-Glutamyl)-peptide:amino-acid 5-glutamyltransferase, EC 2.3.2.2
   R-S-Glutathione + H2O ⇌ R-S-Cysteinylglycine + L-Glutamate  (cytosol)
   Genes: cdf:CD630_15340

2. Glutathione Gamma-Glutamylaminopeptidase, EC 2.3.2.2, 3.4.19.13
   H2O + GSH ⇌ L-Glutamate + Cys-Gly  (cytosol)
   Genes: cdf:CD630_15340

3. L-cysteinylglycine dipeptidase, EC 3.4.11.1, 3.4.11.2, 3.4.11.23
   Cys-Gly + H2O ⇌ Glycine + L-Cysteine  (cytosol)
   Genes: fla:SY85_08705 or cdf:CD630_07080 or cdf:CD630_13000

4. Cytosol Aminopeptidase, EC 3.4.11.1, 3.4.11.2, 3.4.11.23
   R-S-Cysteinylglycine + H2O ⇌ R-S-Alanine + Glycine  (cytosol)
   Genes: fla:SY85_08705 or cdf:CD630_07080 or cdf:CD630_13000

5. Glutathione:L-Amino-Acid 5-Glutamyltransferase, EC 2.3.2.2
   L-Amino acid + GSH ⇌ (5-L-Glutamyl)-L-amino acid + Cys-Gly  (cytosol)
   Genes: cdf:CD630_15340

6. S-adenosylmethioninamine:cadaverine 3-aminopropyltransferase, EC 2.5.1.16
   Cadaverine + S-Adenosylmethioninamine ⇌ Aminopropylcadaverine + H+ + 5-Methylthioadenosine  (cytosol)
   Genes: cdf:CD630_08900

7. Glutathione Reductase (Nadph), EC 1.6.4.2, 1.8.1.7
   Oxidized glutathione + NADPH + H+ ⇌ NADP + 2 GSH  (cytosol)
   Genes: llm:llmg_2331

8. GLUTATHIONE PEROXIDASE 6, EC 1.11.1.9
   H2O2 + 2 GSH → 2 H2O + Oxidized glutathione  (cytosol)
   Genes: hyh:D3Y59_01250

Subsystem: Glutathione metabolism